Peptide metabolism in Acinetobacter junii SH205
Subsystem of AGORA2 Acinetobacter junii SH205, a genome-scale metabolic model of Acinetobacter junii SH205, version 2.01. It holds 18 reactions and 5 genes.

reaction | equation | compartment | EC | gene rule | PMID
ALAASP1c: Hydrolysis of L-alanyl-L-aspartate | L-alanyl-L-aspartate + Water ⇌ L-alanine + L-aspartate | cytosol | 3.4.11.23 | 575587.3.peg.2297 or 575587.3.peg.387 or 575587.3.peg.487 or 575587.3.peg.700 or 575587.3.peg.762 | -
ALAGLN1c: Hydrolysis of L-alanyl-L-glutamine | L-alanyl-L-glutamine + Water ⇌ L-alanine + L-glutamine | cytosol | 3.4.11.23 | 575587.3.peg.2297 or 575587.3.peg.387 or 575587.3.peg.487 or 575587.3.peg.700 or 575587.3.peg.762 | -
ALAGLU1c: Hydrolysis of L-alanyl-L-glutamate | L-alanyl-L-glutamate + Water ⇌ L-alanine + L-glutamate | cytosol | 3.4.11.23 | 575587.3.peg.2297 or 575587.3.peg.387 or 575587.3.peg.487 or 575587.3.peg.700 or 575587.3.peg.762 | -
ALAGLY1c: Hydrolysis of L-alanylglycine | L-alanylglycine + Water ⇌ L-alanine + Glycine | cytosol | 3.4.11.23 | 575587.3.peg.2297 or 575587.3.peg.387 or 575587.3.peg.487 or 575587.3.peg.700 or 575587.3.peg.762 | -
ALAHIS1c: Hydrolysis of L-alanyl-L-histidine | L-alanyl-L-histidine + Water ⇌ L-alanine + L-histidine | cytosol | 3.4.11.23 | 575587.3.peg.2297 or 575587.3.peg.387 or 575587.3.peg.487 or 575587.3.peg.700 or 575587.3.peg.762 | -
ALALEU1c: Hydrolysis of L-alanyl-L-leucine | L-alanyl-L-leucine + Water ⇌ L-alanine + L-leucine | cytosol | 3.4.11.23 | 575587.3.peg.2297 or 575587.3.peg.387 or 575587.3.peg.487 or 575587.3.peg.700 or 575587.3.peg.762 | -
ALATHR1c: Hydrolysis of L-alanyl-L-threonine | L-alanyl-L-threonine + Water ⇌ L-alanine + L-threonine | cytosol | 3.4.11.23 | 575587.3.peg.2297 or 575587.3.peg.387 or 575587.3.peg.487 or 575587.3.peg.700 or 575587.3.peg.762 | -
METALA1c: Hydrolysis of L-methionyl-L-alanine | Water + L-methionyl-L-alanine ⇌ L-alanine + L-methionine | cytosol | 3.4.11.23 | 575587.3.peg.2297 or 575587.3.peg.387 or 575587.3.peg.487 or 575587.3.peg.700 or 575587.3.peg.762 | -
GLYMET1c: Hydrolysis of Glycyl-L-methionine | Glycyl-L-methionine + Water ⇌ Glycine + L-methionine | cytosol | 3.4.11.23 | 575587.3.peg.2297 or 575587.3.peg.387 or 575587.3.peg.487 or 575587.3.peg.700 or 575587.3.peg.762 | -
GLYASN1c: Hydrolysis of Glycyl-L-asparagine | Glycyl-L-asparagine + Water ⇌ L-asparagine + Glycine | cytosol | 3.4.11.23 | 575587.3.peg.2297 or 575587.3.peg.387 or 575587.3.peg.487 or 575587.3.peg.700 or 575587.3.peg.762 | -
GLYASP1c: Hydrolysis of Glycyl-L-aspartate | Glycyl-L-aspartate + Water ⇌ L-aspartate + Glycine | cytosol | 3.4.11.23 | 575587.3.peg.2297 or 575587.3.peg.387 or 575587.3.peg.487 or 575587.3.peg.700 or 575587.3.peg.762 | -
GLYGLN1c: Hydrolysis of Glycyl-L-glutamine | Glycyl-L-glutamine + Water ⇌ L-glutamine + Glycine | cytosol | 3.4.11.23 | 575587.3.peg.2297 or 575587.3.peg.387 or 575587.3.peg.487 or 575587.3.peg.700 or 575587.3.peg.762 | -
GLYGLU1c: Hydrolysis of Glycyl-L-glutamate | Glycyl-L-glutamate + Water ⇌ L-glutamate + Glycine | cytosol | 3.4.11.23 | 575587.3.peg.2297 or 575587.3.peg.387 or 575587.3.peg.487 or 575587.3.peg.700 or 575587.3.peg.762 | -
GLYLEUHYDROc: Hydrolysis of Glycylleucine | Glycylleucine + Water ⇌ Glycine + L-leucine | cytosol | 3.4.11.2 | 575587.3.peg.2297 or 575587.3.peg.387 or 575587.3.peg.487 or 575587.3.peg.700 or 575587.3.peg.762 | -
GLYPHEHYc: Hydrolysis of Glycylphenylalanine | Glycylphenylalanine + Water ⇌ Glycine + L-phenylalanine | cytosol | 3.4.11.2 | 575587.3.peg.2297 or 575587.3.peg.387 or 575587.3.peg.487 or 575587.3.peg.700 or 575587.3.peg.762 | -
GLYPROPRO1c: Hydrolysis of Prolylglycine | Glycylproline + Water ⇌ Glycine + L-proline | cytosol | 3.4.13.18 | 575587.3.peg.2297 or 575587.3.peg.387 or 575587.3.peg.487 or 575587.3.peg.700 or 575587.3.peg.762 | -
GLYTYR1c: Hydrolysis of Glycyl-L-tyrosine | Glycyl-L-tyrosine + Water ⇌ Glycine + L-tyrosine | cytosol | 3.4.11.23 | 575587.3.peg.2297 or 575587.3.peg.387 or 575587.3.peg.487 or 575587.3.peg.700 or 575587.3.peg.762 | -
AMPTASEGC: Gly-Cys aminopeptidase | Gly-Cys + Water → L-cysteine + Glycine | cytosol | - | 575587.3.peg.2297 or 575587.3.peg.387 or 575587.3.peg.487 or 575587.3.peg.700 or 575587.3.peg.762 | -

Genes: 575587.3.peg.2297, 575587.3.peg.387, 575587.3.peg.487, 575587.3.peg.700, 575587.3.peg.762